AGORA2 Escherichia coli EPEC C342 62: Citric acid cycle
Organism: Escherichia coli EPEC C342 62
26 reactions and 39 genes.

1. aconitase (half-reaction A, Citrate hydro-lyase), EC 4.2.1.3
   Citrate <-> cis-Aconitate + Water  (cytosol)
   Genes: BE74_RS22100 or (BE74_RS15890 and BE74_RS15890)

2. aconitase (half-reaction B, Isocitrate hydro-lyase), EC 4.2.1.3
   cis-Aconitate + Water <-> Isocitrate  (cytosol)
   Genes: BE74_RS22100 or (BE74_RS15890 and BE74_RS15890)

3. isocitrate dehydrogenase NAD irreversible
   Isocitrate + Nicotinamide adenine dinucleotide -> 2-Oxoglutarate + Carbon dioxide + Nicotinamide adenine dinucleotide - reduced  (cytosol)

4. 2-oxoglutarate dehydrogenase, EC 1.2.4.2
   2-Oxoglutarate + proton + Thiamine diphosphate -> 3-Carboxy-1-hydroxypropyl-ThPP + Carbon dioxide  (cytosol)
   Genes: 766166.3.311_13.peg or 766166.3.980_11.peg or 766166.3.981_12.peg

5. 3-Carboxy-1-hydroxypropyl-ThPP:lipoamide, EC 1.2.4.2
   3-Carboxy-1-hydroxypropyl-ThPP + lipoamide <-> S-Succinyldihydrolipoamide + Thiamine diphosphate  (cytosol)
   Genes: 766166.3.311_13.peg or 766166.3.980_11.peg or 766166.3.981_12.peg

6. Isocitrate Dehydrogenase (NADP), EC 1.1.1.42
   Isocitrate + Nicotinamide adenine dinucleotide phosphate -> 2-Oxoglutarate + Carbon dioxide + Nicotinamide adenine dinucleotide phosphate - reduced  (cytosol)
   Genes: 766166.3.1590_7.peg

7. Isocitrate lyase, EC 4.1.3.1
   Isocitrate -> glyoxylate + Succinate  (cytosol)
   Genes: 766166.3.4929_41.peg

8. succinate dehydrogenase
   Flavin adenine dinucleotide oxidized + Succinate -> Flavin adenine dinucleotide reduced + Fumarate  (cytosol)

9. fumarate reductase, EC 1.3.99.1
   Fumarate + Menaquinol 8 -> Menaquinone 8 + Succinate  (cytosol)
   Genes: 766166.3.5112_26.peg or 766166.3.5113_24.peg or 766166.3.5115_22.peg

10. Malate dehydrogenase (menaquinone 8 as acceptor), EC 1.1.5.4
   L-malate + Menaquinone 8 -> Menaquinol 8 + Oxaloacetate  (cytosol)
   Genes: 766166.3.2758_40.peg

11. Malate Dehydrogenase, EC 1.1.1.299, 1.1.1.37
   L-malate + Nicotinamide adenine dinucleotide <-> proton + Nicotinamide adenine dinucleotide - reduced + Oxaloacetate  (cytosol)
   Genes: 766166.3.1113_38.peg or 766166.3.4132_38.peg

12. ITP oxaloacetate carboxy lyase adding ITP phosphoenolpyruvate forming, irreversible
   ITP(3-) + Oxaloacetate -> Carbon dioxide + IDP(3-) + Phosphoenolpyruvate  (cytosol)
   Genes: BE74_RS03445 or WP_000050117.1

13. Oxaloacetate synthase, reversible, EC 2.3.3.1, 2.3.3.3, 4.1.3.7
   Citrate + Coenzyme A + proton <-> Acetyl-CoA + Water + Oxaloacetate  (cytosol)
   Genes: 766166.3.974.peg

14. phosphoenolpyruvate carboxykinase, EC 4.1.1.49
   ATP + Oxaloacetate -> ADP + Carbon dioxide + Phosphoenolpyruvate  (cytosol)

15. succinate dehydrogenase (irreversible) (menaquinone8)
   Menaquinone 8 + Succinate -> Fumarate + Menaquinol 8  (cytosol)
   Genes: 766166.3.976_29.peg or 766166.3.977_33.peg

16. fumarate reductase, EC 1.3.99.1
   2-Demethylmenaquinol 8 + Fumarate -> 2-Demethylmenaquinone 8 + Succinate  (cytosol)
   Genes: 766166.3.5112_26.peg or 766166.3.5113_24.peg or 766166.3.5115_22.peg

17. succinate dehydrogenase (irreversible), EC 1.3.5.2
   Ubiquinone-8 + Succinate -> Fumarate + Ubiquinol-8  (cytosol)
   Genes: 766166.3.976_29.peg or 766166.3.977_33.peg

18. fumarate reductase, EC 1.3.99.1
   Fumarate + Ubiquinol-8 -> Ubiquinone-8 + Succinate  (cytosol)

19. succinyl-CoA synthetase (ADP-forming), EC 6.2.1.5
   ATP + Coenzyme A + Succinate <-> ADP + hydrogenphosphate + Succinyl-CoA  (cytosol)
   Genes: 766166.3.982_21.peg or 766166.3.983_20.peg

20. succinyl-CoA:enzyme N6-(dihydrolipoyl)lysine S-succinyltransferase, irreversible
   dihydrolipoamide + Succinyl-CoA -> S-Succinyldihydrolipoamide + Coenzyme A  (cytosol)
   Genes: 766166.3.311_13.peg or 766166.3.980_11.peg or 766166.3.981_12.peg

21. Fumarase, EC 4.2.1.2
   Fumarate + Water <-> L-malate  (cytosol)
   Genes: 766166.3.2112_36.peg or 766166.3.2113_34.peg or 766166.3.5062_34.peg or 766166.3.5229_36.peg

22. (S)-Malate:FAD oxidoreductase, irreversible
   Flavin adenine dinucleotide oxidized + L-malate -> Flavin adenine dinucleotide reduced + Oxaloacetate  (cytosol)
   Genes: WP_000758063.1 or BE74_RS11265

23. Malate dehydrogenase (ubiquinone 8 as acceptor), EC 1.1.5.4
   L-malate + Ubiquinone-8 -> Oxaloacetate + Ubiquinol-8  (cytosol)
   Genes: 766166.3.2758_40.peg

24. malic enzyme (NAD), EC 1.1.1.38
   L-malate + Nicotinamide adenine dinucleotide -> Carbon dioxide + Nicotinamide adenine dinucleotide - reduced + Pyruvate  (cytosol)
   Genes: BE74_RS14645 or WP_044083617.1

25. Citrate Lyase, EC 4.1.3.6
   Citrate -> Acetate + Oxaloacetate  (cytosol)
   Genes: BE74_RS19675 or BE74_RS19680 or BE74_RS19670

26. succinate dehyrdogenase, EC 1.3.99.1
   Flavin adenine dinucleotide reduced + Ubiquinone-8 <-> Flavin adenine dinucleotide oxidized + Ubiquinol-8  (cytosol)
   Genes: ((BE74_RS19110 or BE74_RS00745) and (BE74_RS19115 or WP_000775540.1 or BE74_RS00740 or BE74_RS00480)) or BE74_RS0124035 or BE74_RS19120

Genes: 766166.3.311_13.peg, 766166.3.980_11.peg, 766166.3.981_12.peg, BE74_RS22100, BE74_RS15890, BE74_RS19675, BE74_RS19680, BE74_RS19670, 766166.3.5112_26.peg, 766166.3.5113_24.peg, 766166.3.5115_22.peg, 766166.3.2112_36.peg, 766166.3.2113_34.peg, 766166.3.5062_34.peg, 766166.3.5229_36.peg, 766166.3.1590_7.peg, 766166.3.4929_41.peg, WP_000758063.1, BE74_RS11265, 766166.3.1113_38.peg, 766166.3.4132_38.peg, 766166.3.2758_40.peg, BE74_RS14645, WP_044083617.1, BE74_RS03445, WP_000050117.1, 766166.3.974.peg, BE74_RS19110, BE74_RS00745, BE74_RS19115, WP_000775540.1, BE74_RS00740, BE74_RS00480, BE74_RS0124035, BE74_RS19120, 766166.3.976_29.peg, 766166.3.977_33.peg, 766166.3.982_21.peg, 766166.3.983_20.peg